Xylose Metabolism in Yarrowia lipolytica CLIB122
Subsystem of Model Exported from COBRA Toolbox (Ampholyt/ppa-yli-comparison), a genome-scale metabolic model of Yarrowia lipolytica CLIB122. It holds 3 reactions and 3 genes.

- H + Nicotinamide adenine dinucleotide phosphate reduced + D_Xylose → NADP+ + Xylitol in the cytoplasm. xylose reductase (EC 1.1.1.21, 1.1.1.307), encoded by COBRAProtein266.
- NAD+ + Xylitol → H + Nicotinamide adenine dinucleotide reduced + D_Xylulose in the cytoplasm. xylitol dehydrogenase D xyulose forming (EC 1.1.1.14, 1.1.1.9), encoded by COBRAProtein393.
- ATP + D_Xylulose → H + ADP + D Xylulose 5 phosphate in the cytoplasm. xylulokinase (EC 2.7.1.17), encoded by COBRAProtein563.